Nucleotide sugar metabolism in Escherichia coli DEC6D
Subsystem of AGORA2 Escherichia coli DEC6D, a genome-scale metabolic model of Escherichia coli DEC6D, version 2.01. It holds 7 reactions and 14 genes.

- D-Glucose 1-phosphate + GTP + proton -> GDP-glucose + Diphosphate in the cytosol. GTP:alpha-D-glucose-1-phosphate guanylyltransferase, encoded by BC03_RS17025 or WP_000011603.1.
- CDP-3,6-dideoxy-D-glucose <-> CDP-3,6-dideoxy-D-mannose in the cytosol. CDP-3,6-dideoxy-D-glucose 2-epimerase, encoded by BC03_RS02870.
- ADP + D-Glucose 1-phosphate + proton <-> ADP alpha-D-glucoside(2-) + hydrogenphosphate in the cytosol. ADP:glucose-1-phosphate adenylyltransferase, encoded by WP_001090386.1.
- dTTP + D-Glucose 1-phosphate + proton -> dTDP-glucose(2-) + Diphosphate in the cytosol. Glucose-1-Phosphate Thymidylyltransferase (EC 2.7.7.24), encoded by BC03_RS19760 or BC03_RS02855.
- dTDP-glucose(2-) -> dTDP-4-dehydro-6-deoxy-alpha-D-glucose(2-) + Water in the cytosol. DTDPglucose 4, 6-Dehydratase (EC 4.2.1.46), encoded by BC03_RS02860 or WP_001226601.1 or BC03_RS27105 or BC03_RS27100.
- ADP + proton + alpha-D-Ribose 5-phosphate <-> ADPribose + hydrogenphosphate in the cytosol. ADP:D-ribose-5-phosphate adenylyltransferase, encoded by BC03_RS20305 or WP_000859525.1.
- ATP + alpha-D-Ribose 5-phosphate <-> ADP + proton + D-Ribose 1,5-bisphosphate in the cytosol. ATP:D-ribose-5-phosphate 1-phosphotransferase, encoded by WP_000068077.1 or BC03_RS15570.